Steroid metabolism in Homo sapiens
Subsystem of blankName (saracardoso/Metabolic_Models), a genome-scale metabolic model of Homo sapiens. It holds 73 reactions and 92 genes.

1. MAR01644, EC 4.2.1.107
   3alpha,7alpha,12alpha-trihydroxy-5beta-cholest-24-enoyl-CoA + H2O → (24R,25R)3alpha,7alpha,12alpha,24-tetrahydroxy-5beta-cholestanoyl-CoA  (mitochondria)
   Genes: ACAA1 and EHHADH and HSD17B4
   Evidence: PMID 10709654
   KEGG R04813

2. MAR01651, EC 1.1.1.35, 1.1.1.211
   (24R,25R)3alpha,7alpha,12alpha,24-tetrahydroxy-5beta-cholestanoyl-CoA + NAD+ ⇌ 3alpha,7alpha,12alpha-trihydroxy-5beta-24-oxocholestanoyl-CoA + H+ + NADH  (mitochondria)
   Genes: HSD17B10 and HADHA and HADH
   Evidence: PMID 10709654
   KEGG R04812

3. MAR01920, EC 3.1.6.2
   cholesterol-sulfate + H2O → cholesterol + H+ + sulfate  (cytosol)
   Genes: STS
   Evidence: PMID 1606923, 10049998
   KEGG R08941; MetaNetX MNXR104607, MNXR112432 Closed in the default model.

4. MAR01924
   cholesterol + STAR → cholesterol-STAR  (cytosol)
   Genes: STARD7 or STARD8 or STARD13 or STAR or STARD9 or STARD4 or STARD5 or STARD6 or STARD10
   Evidence: PMID 15897605 Closed in the default model.

5. MAR01926
   cholesterol-STAR → cholesterol + STAR  (mitochondria)
   Evidence: PMID 16973755 Closed in the default model.

6. MAR01927, EC 1.14.13.-
   cholesterol + H+ + NADPH + O2 → 22beta-hydroxycholesterol + H2O + NADP+  (mitochondria)
   Genes: COQ6 or CYP2E1 or CYP4V2
   Evidence: PMID 9578606, 3024157
   KEGG R02723; MetaNetX MNXR107692, MNXR124738

7. MAR01928, EC 1.14.15.16
   22beta-hydroxycholesterol + H+ + NADPH + O2 → 20alpha,22beta dihydroxycholesterol + H2O + NADP+  (mitochondria)
   Genes: CYP11A1
   Evidence: PMID 3024157, 9578606
   KEGG R04855; MetaNetX MNXR109168, MNXR124740

8. MAR01929, EC 1.14.15.16
   20alpha,22beta dihydroxycholesterol + H+ + NADPH + O2 → 2 H2O + isocaproic-aldehyde + NADP+ + pregnenolone  (mitochondria)
   Genes: CYP11A1
   Evidence: PMID 9578606, 3024157
   KEGG R03933; MetaNetX MNXR108536

9. MAR07935, EC 1.14.15.6
   cholesterol + H+ + NADPH + 2 O2 → 2 H2O + isocaproic-aldehyde + NADP+ + pregnenolone  (mitochondria)
   Genes: CYP11A1
   MetaNetX MNXR102249

10. Formation of 21-hydroxypregnenolone (MAR01940), EC 1.14.99.10
   H+ + NADPH + O2 + pregnenolone → 21-hydroxypregnenolone + H2O + NADP+  (cytosol)
   Genes: CYP21A2
   KEGG R03784; MetaNetX MNXR108421 Closed in the default model.

11. Formation of 11-deoxycorticosterone (MAR01941), EC 1.1.1.145, 5.3.3.1
   21-hydroxypregnenolone + NAD+ → 11-deoxycorticosterone + H+ + NADH  (cytosol)
   Genes: HSD3B1 or HSD3B2
   KEGG R04163; MetaNetX MNXR108701 Closed in the default model.

12. MAR01948, EC 1.14.99.10
   17alpha-hydroxypregnenolone + H+ + NADPH + O2 → 17alpha,21-dihydroxypregnenolone + H2O + NADP+  (cytosol)
   Genes: CYP21A2
   KEGG R04675; MetaNetX MNXR109038 Closed in the default model.

13. MAR01949, EC 1.1.1.145, 5.3.3.1
   17alpha,21-dihydroxypregnenolone + NAD+ → 11-deoxycortisol + H+ + NADH  (cytosol)
   Genes: HSD3B1 or HSD3B2
   KEGG R04849; MetaNetX MNXR109163 Closed in the default model.

14. MAR01990, EC 1.14.99.10
   cortisol + H2O + NADP+ → 21-deoxycortisol + H+ + NADPH + O2  (cytosol)
   Genes: CYP21A2
   KEGG R02838; MetaNetX MNXR107766 Closed in the default model.

15. MAR01991, EC 1.14.99.9
   21-deoxycortisol + H2O + NADP+ → 11beta-hydroxyprogesterone + H+ + NADPH + O2  (cytosol)
   Genes: CYP17A1
   KEGG R04852; MetaNetX MNXR109165 Closed in the default model.

16. MAR01992, EC 1.14.99.10
   11beta-hydroxyprogesterone + H+ + NADPH + O2 → corticosterone + H2O + NADP+  (cytosol)
   Genes: CYP21A2
   KEGG R03849; MetaNetX MNXR108474

17. MAR02003, EC 1.1.1.213
   3alpha-hydroxy-5alpha-pregnan-20-one + NADP+ ⇌ 5alpha-pregnane-3,20-dione + H+ + NADPH  (cytosol)
   Genes: AKR1C2 or AKR1C1 or AKR1C3 or AKR1C4
   KEGG R08957; MetaNetX MNXR110839

18. MAR02002, EC 1.3.1.30
   5alpha-pregnane-3,20-dione + NADP+ ⇌ H+ + NADPH + progesterone  (cytosol)
   Genes: SRD5A3 or SRD5A1 or SRD5A2
   Rhea 21955, 21952; KEGG R02208; MetaNetX MNXR107374

19. MAR01993, EC 1.14.15.4
   H+ + NADPH + O2 + progesterone → 11beta-hydroxyprogesterone + H2O + NADP+  (cytosol)
   Genes: CYP11B1 or CYP11B2
   KEGG R02218; MetaNetX MNXR107383

20. MAR02007, EC 1.14.99.10
   H+ + NADPH + O2 + progesterone → 11-deoxycorticosterone + H2O + NADP+  (cytosol)
   Genes: CYP21A2
   Evidence: PMID 3487786, 3038528
   MetaNetX MNXR123737

21. MAR07976
   H+ + NADPH + progesterone → 20alpha-hydroxy-4-pregnen-3-one + NADP+  (cytosol)
   Genes: AKR1C1
   KEGG R02209; MetaNetX MNXR95667

22. MAR10066
   20alpha-hydroxy-4-pregnen-3-one + NAD+ → H+ + NADH + progesterone  (cytosol)
   Genes: AKR1C1
   Evidence: PMID 11013348, 6935192, 10557352, 8172618
   KEGG R02207 Closed in the default model.

23. MAR02004, EC 1.1.1.50
   5alpha-pregnane-3,20-dione + H+ + NADH ⇌ allopregnanolone + NAD+  (cytosol)
   Genes: AKR1C4
   Evidence: PMID 12416991
   MetaNetX MNXR103630

24. MAR02005, EC 1.14.99.10
   allopregnanolone + H+ + NADH + O2 → 21-hydroxyallopregnanolone + H2O + NAD+  (cytosol)
   Genes: CYP21A2
   Evidence: PMID 12376740
   MetaNetX MNXR103631

25. MAR02009, EC 1.14.15.4
   11-deoxycorticosterone + H+ + NADPH + O2 → corticosterone + H2O + NADP+  (mitochondria)
   Genes: CYP11B1 or CYP11B2
   Evidence: PMID 2592361, 1741400
   MetaNetX MNXR124770 Closed in the default model.

26. MAR02010, EC 1.14.15.5
   corticosterone + H+ + NADPH + O2 → 18-hydroxycorticosterone + H2O + NADP+  (mitochondria)
   Genes: CYP11B2
   Evidence: PMID 2592361, 2256920
   MetaNetX MNXR124768 Closed in the default model.

27. MAR02011, EC 1.14.15.5
   18-hydroxycorticosterone + H+ + NADPH + O2 → aldosterone + 2 H2O + NADP+  (mitochondria)
   Genes: CYP11B2
   Evidence: PMID 2592361, 2256920
   MetaNetX MNXR124766 Closed in the default model.

28. MAR04766, EC 2.4.1.17
   bilirubin + 2 UDP-glucuronate → bilirubin-bisglucuronoside + 2 UDP  (endoplasmic reticulum)
   Genes: UGT2B10 or UGT2A3 or UGT2B28 or UGT3A1 or UGT2B4 or UGT1A6 or UGT3A2 or UGT2B7 or UGT2A1 or UGT2B15 or UGT2B17 or UGT2B11 or UGT1A5 or UGT1A9 or UGT1A1 or UGT1A8 or UGT1A10 or UGT1A3 or UGT1A7 or UGT1A4
   Evidence: PMID 10575553, 12920162, 16399341
   KEGG R02389; MetaNetX MNXR105097, MNXR107483 Closed in the default model.

29. MAR06795, EC 1.11.1.8
   2 3,5-diiodo-L-tyrosine + H2O2 → dehydroalanine + 2 H2O + thyroxine  (cytosol)
   Genes: TPO
   KEGG R03208; MetaNetX MNXR108021 Closed in the default model.

30. MAR06796, EC 1.11.1.8
   3,5-diiodo-L-tyrosine + 3-iodo-L-tyrosine + H2O2 → dehydroalanine + 2 H2O + triiodothyronine  (cytosol)
   Genes: TPO Closed in the default model.

31. MAR07930, EC 5.3.3.1
   NAD+ + pregnenolone → H+ + NADH + progesterone  (cytosol)
   Genes: HSD3B1 or HSD3B2
   KEGG R02216; MetaNetX MNXR100726 Closed in the default model.

32. MAR07934, EC 1.14.15.5
   11-deoxycorticosterone + H+ + NADPH + 2 O2 → aldosterone + 2 H2O + NADP+  (mitochondria)
   Genes: CYP11B2
   MetaNetX MNXR102252

33. MAR07936, EC 1.14.99.9
   17alpha-hydroxypregnenolone + H+ + NADPH + 0.5 O2 → acetaldehyde + dehydroepiandrosterone + H2O + NADP+  (endoplasmic reticulum)
   Genes: CYP17A1
   MetaNetX MNXR102254 Closed in the default model.

34. MAR07954, EC 5.3.3.1
   dehydroepiandrosterone + NAD+ → 4-androstene-3,17-dione + H+ + NADH  (endoplasmic reticulum)
   Genes: HSD3B1 or HSD3B2
   KEGG R01837; MetaNetX MNXR100727 Closed in the default model.

35. MAR07940
   4-androstene-3,17-dione + NADPH + 2 O2 → estrone + formate + 2 H2O + NADP+  (endoplasmic reticulum)
   Genes: CYP3A43 or CYP2D6 or CYP3A5 or CYP2C18 or CYP2E1 or CYP2J2 or CYP19A1 or CYP1B1 or CYP2C9 or CYP2C8 or CYP1A1 or CYP1A2 or CYP4B1 or CYP2U1 or CYP3A4 or CYP3A7 or CYP2S1 or CYP4F11 or CYP4Z1 or CYP4F12 or CYP4X1 or CYP4F8 or CYP2B6 or CYP2F1 or CYP2A13 or CYP2A7 or CYP2A6 or CYP3A7-CYP3A51P
   MetaNetX MNXR102259 Closed in the default model.

36. MAR07962, EC 2.4.1.17
   estrone + UDP-glucuronate → estrone-glucuronide + UDP  (endoplasmic reticulum)
   Genes: UGT1A1 or UGT1A8 or UGT1A10
   KEGG R02358; MetaNetX MNXR105096

37. MAR07968, EC 1.1.1.62, 1.1.1.64
   estrone + H+ + NADH → estradiol-17beta + NAD+  (endoplasmic reticulum)
   Genes: HSD17B6 or HSD17B2 or HSD17B1 or HSD17B7 or HSD17B12 or HSD17B11 or HSD17B8
   KEGG R02352; MetaNetX MNXR100722 Closed in the default model.

38. MAR07648, EC 2.4.1.17
   estradiol-17beta + UDP-glucuronate → estradiol-17beta 3-glucuronide + UDP  (endoplasmic reticulum)
   Genes: UGT2B10 or UGT2A3 or UGT2B28 or UGT3A1 or UGT2B4 or UGT1A6 or UGT3A2 or UGT2B7 or UGT2A1 or UGT2B15 or UGT2B17 or UGT2B11 or UGT1A5 or UGT1A9 or UGT1A1 or UGT1A8 or UGT1A10 or UGT1A3 or UGT1A7 or UGT1A4
   KEGG R03091; MetaNetX MNXR105102, MNXR107942

39. ESTRr (MAR11368)
   estradiol-17beta + H+ + NADPH + O2 → estriol + H2O + NADP+  (endoplasmic reticulum) Closed in the default model.

40. MAR07984, EC 2.4.1.17
   estriol + UDP-glucuronate → 16-glucuronide-estriol + UDP  (endoplasmic reticulum)
   Genes: UGT2B28 or UGT2B4 or UGT1A1 or UGT1A8 or UGT1A10
   KEGG R04683; MetaNetX MNXR105104

41. MAR02041, EC 1.1.1.62, 1.1.1.64
   estrone [endoplasmic reticulum] + H+ [cytosol] + NADPH [endoplasmic reticulum] → estradiol-17beta [endoplasmic reticulum] + NADP+ [endoplasmic reticulum]
   Genes: HSD17B6 or HSD17B2 or HSD17B1 or HSD17B7 or HSD17B12 or HSD17B11 or HSD17B8
   Evidence: PMID 19027824
   KEGG R02353 Closed in the default model.

42. Testicular 17-Beta-Hydroxysteroid Dehydrogenase (MAR01459), EC 1.1.1.62
   estrone + H+ + NADPH → estradiol-17beta + NADP+  (endoplasmic reticulum)
   Genes: HSD17B7
   Evidence: PMID 12732193
   MetaNetX MNXR100715 Closed in the default model.

43. MAR07955, EC 1.1.1.239
   4-androstene-3,17-dione + H+ + NADH → NAD+ + testosterone  (endoplasmic reticulum)
   Genes: HSD17B6 or HSD17B2 or HSD17B8
   KEGG R01836; MetaNetX MNXR100716 Closed in the default model.

44. MAR07941
   NADPH + 2 O2 + testosterone → estradiol-17beta + formate + 2 H2O + NADP+  (endoplasmic reticulum)
   Genes: CYP3A43 or CYP2D6 or CYP3A5 or CYP2C18 or CYP2E1 or CYP2J2 or CYP19A1 or CYP1B1 or CYP2C9 or CYP2C8 or CYP1A1 or CYP1A2 or CYP4B1 or CYP2U1 or CYP3A4 or CYP3A7 or CYP2S1 or CYP4F11 or CYP4Z1 or CYP4F12 or CYP4X1 or CYP4F8 or CYP2B6 or CYP2F1 or CYP2A13 or CYP2A7 or CYP2A6 or CYP3A7-CYP3A51P
   MetaNetX MNXR102260 Closed in the default model.

45. MAR07957, EC 1.14.14.1
   H+ + NADPH + O2 + testosterone → 19-hydroxytestosterone + H2O + NADP+  (endoplasmic reticulum)
   Genes: CYP3A43 or CYP2D6 or CYP3A5 or CYP2C18 or CYP2E1 or CYP2J2 or CYP19A1 or CYP1B1 or CYP2C9 or CYP2C8 or CYP1A1 or CYP1A2 or CYP4B1 or CYP2U1 or CYP3A4 or CYP3A7 or CYP2C19 or CYP2S1 or CYP4F11 or CYP4Z1 or CYP4F12 or CYP4X1 or CYP4F8 or CYP2B6 or CYP2F1 or CYP2A13 or CYP2A7 or CYP2A6 or CYP3A7-CYP3A51P
   MetaNetX MNXR102285

46. MAR07958, EC 1.14.14.1
   H+ + NADPH + O2 + testosterone → 6beta-hydroxytestosterone + H2O + NADP+  (endoplasmic reticulum)
   Genes: CYP3A7 or CYP3A7-CYP3A51P
   MetaNetX MNXR102287 Closed in the default model.

47. MAR07959, EC 2.4.1.17
   testosterone + UDP-glucuronate → testosterone glucuronide + UDP  (endoplasmic reticulum)
   Genes: UGT2B28 or UGT2B7 or UGT2B17 or UGT1A1 or UGT1A8 or UGT1A10
   KEGG R02502; MetaNetX MNXR105099

48. MAR07939, EC 5.3.3.1
   17alpha-hydroxypregnenolone + NAD+ → 17alpha-hydroxyprogesterone + H+ + NADH  (endoplasmic reticulum)
   Genes: HSD3B1 or HSD3B2
   KEGG R03327; MetaNetX MNXR100728 Closed in the default model.

49. MAR07928, EC 1.14.99.10
   17alpha-hydroxyprogesterone + H+ + NADPH + O2 → 11-deoxycortisol + H2O + NADP+  (endoplasmic reticulum)
   Genes: CYP21A2
   MetaNetX MNXR102263

50. MAR07938, EC 1.14.99.9
   17alpha-hydroxyprogesterone + H+ + NADPH + 0.5 O2 → 4-androstene-3,17-dione + acetaldehyde + H2O + NADP+  (endoplasmic reticulum)
   Genes: CYP17A1
   MetaNetX MNXR102257 Closed in the default model.

51. MAR07942, EC 1.1.1.146
   cortisone + H+ + NADPH → cortisol + NADP+  (endoplasmic reticulum)
   Genes: HSD11B1
   KEGG R02836; MetaNetX MNXR100713 Closed in the default model.

52. RE2768R (MAR03257), EC 2.3.1.65
   cortisol + H+ + NADPH → 11beta-hydroxyandrost-4-ene-3,17-dione + acetaldehyde + H2O + NADP+  (endoplasmic reticulum)
   Genes: CYP17A1
   Evidence: PMID 10049998
   MetaNetX MNXR103724

53. MAR07943, EC 1.1.1.-
   cortisone + H+ + NADH → cortisol + NAD+  (endoplasmic reticulum)
   Genes: HSD11B2
   Rhea 50211, 50208; KEGG R02834; MetaNetX MNXR100714 Closed in the default model.

54. MAR07945, EC 3.1.6.2
   estrone 3-sulfate + H2O → estrone + H+ + sulfate  (endoplasmic reticulum)
   Genes: STS
   Rhea 31056, 31055; KEGG R03980; MetaNetX MNXR104606 Closed in the default model.

55. MAR07948, EC 3.1.6.2
   H2O + pregnenolone sulfate → H+ + pregnenolone + sulfate  (endoplasmic reticulum)
   Genes: STS
   KEGG R08942; MetaNetX MNXR104608 Closed in the default model.

56. MAR07931, EC 5.3.3.1
   NAD+ + pregnenolone → H+ + NADH + progesterone  (endoplasmic reticulum)
   Genes: HSD3B1 or HSD3B2
   KEGG R02216; MetaNetX MNXR100726 Closed in the default model.

57. MAR07932, EC 1.14.99.10
   H+ + NADPH + O2 + progesterone → 11-deoxycorticosterone + H2O + NADP+  (endoplasmic reticulum)
   Genes: CYP21A2
   MetaNetX MNXR102262 Closed in the default model.

58. MAR07937, EC 1.14.99.9
   H+ + NADPH + O2 + progesterone → 17alpha-hydroxyprogesterone + H2O + NADP+  (endoplasmic reticulum)
   Genes: CYP17A1
   MetaNetX MNXR102256 Closed in the default model.

59. MAR07950, EC 3.1.6.2
   cholesterol-sulfate + H2O → cholesterol + H+ + sulfate  (endoplasmic reticulum)
   Genes: STS
   KEGG R08941; MetaNetX MNXR104607 Closed in the default model.

60. MAR07952, EC 3.1.6.2
   dehydroepiandrosterone sulfate + H2O → dehydroepiandrosterone + H+ + sulfate  (endoplasmic reticulum)
   Genes: STS
   KEGG R03404; MetaNetX MNXR104605 Closed in the default model.

61. MAR07965, EC 2.4.1.17
   androsterone + UDP-glucuronate → androsterone-glucuronide + UDP  (endoplasmic reticulum)
   Genes: UGT2B28 or UGT2B7 or UGT2B17 or UGT1A1 or UGT1A8 or UGT1A10
   KEGG R02478; MetaNetX MNXR105098

62. MAR07970, EC 1.1.1.270
   androsterone + H+ + NADPH + 1.5 O2 → 16alpha-hydroxydehydroepiandrosterone + 2 H2O + NADP+  (endoplasmic reticulum)
   Genes: HSD17B7
   MetaNetX MNXR100723

63. MAR07971, EC 5.3.3.1
   16alpha-hydroxydehydroepiandrosterone + H+ + NADH → 5alpha-androstane-3,17-dione + H2O + NAD+  (endoplasmic reticulum)
   Genes: HSD3B1 or HSD3B2
   MetaNetX MNXR100729 Closed in the default model.

64. MAR07972, EC 5.3.3.1
   16alpha-hydroxydehydroepiandrosterone + H+ + NADPH → 5alpha-androstane-3,17-dione + H2O + NADP+  (endoplasmic reticulum)
   Genes: HSD3B1 or HSD3B2
   MetaNetX MNXR100730 Closed in the default model.

65. MAR07973, EC 5.3.3.1
   17alpha-hydroxypregnenolone + NAD+ → 17alpha-hydroxyprogesterone + H+ + NADH  (cytosol)
   Genes: HSD3B1 or HSD3B2
   KEGG R03327; MetaNetX MNXR100728 Closed in the default model.

66. MAR01989, EC 1.14.15.4
   17alpha-hydroxyprogesterone + H+ + NADPH + O2 → 21-deoxycortisol + H2O + NADP+  (cytosol)
   Genes: CYP11B1 or CYP11B2
   KEGG R03329; MetaNetX MNXR108097 Closed in the default model.

67. MAR07974, EC 2.8.2.14
   5-alpha-dihydrotestosterone + PAPS → 5alpha-dihydrotestosterone-sulfate + H+ + PAP  (cytosol)
   Genes: SULT2A1
   MetaNetX MNXR95058 Closed in the default model.

68. MAR07978, EC 2.8.2.14
   PAPS + testosterone → H+ + PAP + testosterone sulfate  (cytosol)
   Genes: SULT2A1
   MetaNetX MNXR104957 Closed in the default model.

69. MAR07980, EC 2.4.1.17
   etiocholanolone + UDP-glucuronate → etiocholan-3alpha-ol-17-one 3-glucuronide + UDP  (endoplasmic reticulum)
   Genes: UGT1A1 or UGT1A8 or UGT1A10
   KEGG R04352; MetaNetX MNXR105103

70. MAR07987, EC 2.4.1.17
   5-alpha-dihydrotestosterone + UDP-glucuronate → 5alpha-dihydrotestosterone-glucuronide + UDP  (endoplasmic reticulum)
   Genes: UGT2B28 or UGT2B4 or UGT1A1 or UGT1A8 or UGT1A10
   MetaNetX MNXR105105

71. UDP-Glucuronosyltransferase 1-10 Precursor, Microsomal (MAR01820), EC 2.4.1.17
   bilirubin + UDP-glucuronate ⇌ bilirubin-monoglucuronoside + UDP  (endoplasmic reticulum)
   Genes: UGT1A8
   Evidence: PMID 7945246
   MetaNetX MNXR96258

72. Hydroxylation of Androst-4-Ene-3, 17-Dione (MAR09937), EC 1.14.14.1
   4-androstene-3,17-dione + H+ + NADPH + O2 → H2O + NADP+ + 19-Hydroxyandrost-4-Ene-3,17-Dione  (cytosol)
   Genes: CYP2D6
   Evidence: PMID 21962087 Closed in the default model.

73. ESTR2r (MAR11369), EC 6.2.1.2
   16alpha-hydroxyestrone + H+ + NADH → estriol + NAD+  (endoplasmic reticulum) Closed in the default model.

Genes: ACAA1, EHHADH, HSD17B4, HSD17B10, HADHA, HADH, STS, STARD7, STARD8, STARD13, STAR, STARD9, STARD4, STARD5, STARD6, STARD10, COQ6, CYP2E1, CYP4V2, CYP11A1, CYP21A2, HSD3B1, HSD3B2, CYP11B1, CYP11B2, CYP17A1, SRD5A3, SRD5A1, SRD5A2, AKR1C2, AKR1C1, AKR1C3, AKR1C4, UGT2B10, UGT2A3, UGT2B28, UGT3A1, UGT2B4, UGT1A6, UGT3A2, UGT2B7, UGT2A1, UGT2B15, UGT2B17, UGT2B11, UGT1A5, UGT1A9, UGT1A1, UGT1A8, UGT1A10, UGT1A3, UGT1A7, UGT1A4, TPO, CYP3A43, CYP2D6, CYP3A5, CYP2C18, CYP2J2, CYP19A1, CYP1B1, CYP2C9, CYP2C8, CYP1A1, CYP1A2, CYP4B1, CYP2U1, CYP3A4, CYP3A7, CYP2S1, CYP4F11, CYP4Z1, CYP4F12, CYP4X1, CYP4F8, CYP2B6, CYP2F1, CYP2A13, CYP2A7, CYP2A6, CYP3A7-CYP3A51P, HSD11B1, HSD11B2, HSD17B6, HSD17B2, HSD17B8, CYP2C19, HSD17B1, HSD17B7, HSD17B12, HSD17B11, SULT2A1